AGORA2 Enterococcus faecalis 7330257 1: Terpenoid backbone biosynthesis
Organism: Enterococcus faecalis 7330257 1
12 reactions and 6 genes.

- Glyceraldehyde 3-phosphate + proton + Pyruvate -> Carbon dioxide + 1-deoxy-D-xylulose 5-phosphate in the cytosol. 1-deoxy-D-xylulose 5-phosphate synthase (EC 4.1.3.37), no gene assigned.
- 1-deoxy-D-xylulose 5-phosphate + proton + Nicotinamide adenine dinucleotide phosphate - reduced -> 2-C-methyl-D-erythritol 4-phosphate + Nicotinamide adenine dinucleotide phosphate in the cytosol. 1-deoxy-D-xylulose reductoisomerase (EC 1.1.1.267), no gene assigned.
- 2-C-methyl-D-erythritol 4-phosphate + CTP + proton -> 4-(cytidine 5-diphospho)-2-C-methyl-D-erythritol + Diphosphate in the cytosol. 2-C-methyl-D-erythritol 4-phosphate cytidylyltransferase (EC 2.7.7.60), encoded by Q9W_RS08220.
- 4-(cytidine 5-diphospho)-2-C-methyl-D-erythritol + ATP -> 2-phospho-4-(cytidine 5-diphospho)-2-C-methyl-D-erythritol + ADP + proton in the cytosol. 4-(cytidine 5-diphospho)-2-C-methyl-D-erythritol kinase (EC 2.7.1.148), encoded by Q9W_RS16970.
- 2-phospho-4-(cytidine 5-diphospho)-2-C-methyl-D-erythritol -> 2-C-methyl-D-erythritol 2,4-cyclodiphosphate + CMP in the cytosol. 2-C-methyl-D-erythritol 2,4-cyclodiphosphate synthase (EC 4.6.1.12), encoded by Q9W_RS16925.
- 2-C-methyl-D-erythritol 2,4-cyclodiphosphate + Nicotinamide adenine dinucleotide - reduced -> 1-hydroxy-2-methyl-2-(E)-butenyl 4-diphosphate + Water + Nicotinamide adenine dinucleotide in the cytosol. 2C-methyl-D-erythritol 2,4 cyclodiphosphate dehydratase (EC 1.17.7.1), no gene assigned.
- 1-hydroxy-2-methyl-2-(E)-butenyl 4-diphosphate + proton + Nicotinamide adenine dinucleotide - reduced -> Dimethylallyl diphosphate + Water + Nicotinamide adenine dinucleotide in the cytosol. 1-hydroxy-2-methyl-2-(E)-butenyl 4-diphosphate reductase (dmpp) (EC 1.17.1.2), no gene assigned.
- 2-trans,6-trans,10-trans-geranylgeranyl diphosphate(3-) + Isopentenyl diphosphate -> all-trans-Pentaprenyl diphosphate + Diphosphate in the cytosol. geranylgeranyltranstransferase (EC 2.5.1.81), encoded by (Q9W_RS07645 or Q9W_RS16325) or Q9W_RS16320.
- Isopentenyl diphosphate + all-trans-Pentaprenyl diphosphate -> all-trans-Hexaprenyl diphosphate + Diphosphate in the cytosol. trans-pentaprenyltranstransferase (EC 2.5.1.90), encoded by (Q9W_RS07645 or Q9W_RS16325) or Q9W_RS16320.
- all-trans-Hexaprenyl diphosphate + Isopentenyl diphosphate -> all-trans-Heptaprenyl diphosphate + Diphosphate in the cytosol. trans-hexaprenyltranstransferase (EC 2.5.1.30), encoded by Q9W_RS16320 and (Q9W_RS16325 or Q9W_RS07645).
- all-trans-Heptaprenyl diphosphate + Isopentenyl diphosphate -> all-trans-Octaprenyl diphosphate + Diphosphate in the cytosol. all-trans-Heptaprenyltransferase (EC 2.5.1.90), no gene assigned.
- Farnesyl diphosphate + 4 Isopentenyl diphosphate -> all-trans-Heptaprenyl diphosphate + 4 Diphosphate in the cytosol. prenyl transferase (EC 2.5.1.30), no gene assigned.

Genes: Q9W_RS16970, Q9W_RS07645, Q9W_RS16325, Q9W_RS16320, Q9W_RS16925, Q9W_RS08220